One subsystem of AGORA2 Escherichia coli KTE56, a genome-scale metabolic model of Escherichia coli KTE56, version 2.01: 17 reactions and 24 genes.

1. 5aizc decarboxylase, EC 4.1.1.21
   5-amino-1-(5-phospho-D-ribosyl)imidazole-4-carboxylate + H+ -> 5-amino-1-(5-phospho-D-ribosyl)imidazole + CO2  (cytosol)
   Genes: (A1SK_RS07725 and A1SK_RS07720) or A1SK_RS07725 or A1SK_RS07720

2. 5-Hydroxyisourate amidohydrolase
   5-Hydroxyisourate + H2O <-> 5-Hydroxy-2-oxo-4-ureido-2,5-dihydro-1H-imidazole-5-carboxylate + H+  (cytosol)
   Genes: WP_000126534.1 or A1SK_RS04930

3. Adenosine Deaminase, EC 3.5.4.4
   Adenosine + H2O + H+ -> Inosine + Ammonium  (cytosol)
   Genes: A1SK_RS02080 or WP_000567490.1

4. Purine-Nucleoside Phosphorylase (Inosine), EC 2.4.2.1, 2.4.2.15
   Inosine + phosphate <-> Hypoxanthine + alpha-D-Ribose 1-phosphate  (cytosol)
   Genes: A1SK_RS10125 or A1SK_RS19965 or (WP_000224877.1 or WP_000084573.1)

5. Purine-Nucleoside Phosphorylase (Deoxyinosine), EC 2.4.2.1, 2.4.2.4
   Deoxyinosine + phosphate <-> 2-Deoxy-D-ribose 1-phosphate + Hypoxanthine  (cytosol)
   Genes: A1SK_RS10125 or A1SK_RS19965 or (WP_000224877.1 or WP_000084573.1)

6. Purine-Nucleoside Phosphorylase (Deoxyadenosine), EC 2.4.2.1
   2-deoxyadenosine + phosphate <-> 2-Deoxy-D-ribose 1-phosphate + Adenine  (cytosol)
   Genes: A1SK_RS10125 or A1SK_RS19965 or (WP_000224877.1 or WP_000084573.1)

7. Purine-Nucleoside Phosphorylase (Deoxyguanosine), EC 2.4.2.1, 2.4.2.4
   Deoxyguanosine + phosphate <-> 2-Deoxy-D-ribose 1-phosphate + Guanine  (cytosol)
   Genes: A1SK_RS10125 or A1SK_RS19965 or (WP_000224877.1 or WP_000084573.1)

8. Guanine Deaminase, EC 3.5.4.3
   Guanine + H2O + H+ -> Ammonium + Xanthine  (cytosol)
   Genes: (A1SK_RS17905 or WP_001556198.1) or (A1SK_RS02080 or WP_000567490.1)

9. Xanthine phosphoribosyltransferase, reversible, EC 2.4.2.22, 2.4.2.8
   Diphosphate + Xanthosine 5-phosphate <-> 5-Phospho-alpha-D-ribose 1-diphosphate + Xanthine  (cytosol)
   Genes: A1SK_RS09465 or A1SK_RS08910 or WP_001291990.1

10. Xanthine:NAD+ Oxidoreductase, EC 1.17.1.4
   H2O + NAD+ + Xanthine -> H+ + NADH + Urate  (cytosol)
   Genes: A1SK_RS08825 or (A1SK_RS17990 and A1SK_RS17980 and A1SK_RS17985)

11. Purine-Nucleoside Phosphorylase (Guanosine), EC 2.4.2.1, 2.4.2.15
   Guanosine + phosphate <-> Guanine + alpha-D-Ribose 1-phosphate  (cytosol)
   Genes: A1SK_RS10125 or A1SK_RS19965 or (WP_000084573.1 or WP_000224877.1)

12. Purine nucleoside:orthophosphate ribosyltransferase
   Nebularine + phosphate <-> Purine + alpha-D-Ribose 1-phosphate  (cytosol)
   Genes: WP_000224877.1 or WP_000084573.1

13. adenosine hydrolase, EC 3.2.2.8
   Adenosine + H2O -> Adenine + D-ribose  (cytosol)
   Genes: A1SK_RS09915 or A1SK_RS21100

14. allantoinase, EC 3.5.2.5
   Allantoin + H2O -> allantoate + H+  (cytosol)
   Genes: A1SK_RS07775

15. 5-Nucleotidase (IMP), EC 3.1.3.5, 3.1.3.99
   H2O + IMP -> Inosine + phosphate  (cytosol)
   Genes: A1SK_RS07925

16. ureidoglycolate dehydrogenase, EC 1.1.1.154
   NAD+ + (-)-Ureidoglycolate -> H+ + NADH + Oxalureate  (cytosol)
   Genes: A1SK_RS07750 or A1SK_RS07750

17. (S)-urdglyc[c]:nad[c]P+ oxidoreductase, EC 1.1.1.154
   NADP+ + (-)-Ureidoglycolate <-> H+ + NADPH + Oxalureate  (cytosol)
   Genes: A1SK_RS07750 or A1SK_RS07750

Genes: A1SK_RS07725, A1SK_RS07720, WP_000126534.1, A1SK_RS04930, A1SK_RS02080, WP_000567490.1, A1SK_RS09915, A1SK_RS21100, A1SK_RS07775, A1SK_RS17905, WP_001556198.1, A1SK_RS07925, WP_000224877.1, WP_000084573.1, A1SK_RS10125, A1SK_RS19965, A1SK_RS07750, A1SK_RS09465, A1SK_RS08910, WP_001291990.1, A1SK_RS08825, A1SK_RS17990, A1SK_RS17980, A1SK_RS17985

Subsystem: Purine catabolism